A KEGG organism pathway
Organism: Kitasatospora sp. NA04385 (Prokaryotes > Bacteria > Actinomycetota > Kitasatospora)
Genes are placed on KEGG's reference pathway by orthology. The organism may not use every step.
Only part of this genome's gene assignments is listed here.

Reactions:
* 2-Carboxy-2,5-dihydro-5-oxofuran-2-acetate <=> 2-Oxo-2,3-dihydrofuran-5-acetate. 2-Carboxy-2,5-dihydro-5-oxofuran-2-acetate <=> 2-Oxo-2,3-dihydrofuran-5-acetate + CO2 (R03470, EC 4.1.1.44). Catalysed by 4-carboxymuconolactone decarboxylase: HUT16_33720.
* Parapyruvate => Pyruvate. Parapyruvate <=> 2 Pyruvate (R00008, EC 4.1.3.17). Catalysed by 4-hydroxy-4-methyl-2-oxoglutarate aldolase: ligK (HUT16_35050).
* 3-Hydroxypimeloyl-CoA => 3-Oxopimeloyl-CoA. 3-Hydroxypimeloyl-CoA + NAD+ <=> 3-Oxopimeloyl-CoA + NADH + H+ (R05305, EC 1.1.1.35). Catalysed by 3-hydroxyacyl-CoA dehydrogenase / enoyl-CoA hydratase / 3-hydroxybutyryl-CoA epimerase: HUT16_07945.
* Glutaryl-CoA => Crotonoyl-CoA. Glutaryl-CoA + Electron-transferring flavoprotein <=> Crotonoyl-CoA + Reduced electron-transferring flavoprotein + CO2 (R02488, EC 1.3.8.6). Catalysed by glutaryl-CoA dehydrogenase: HUT16_29275.
* Crotonoyl-CoA => (S)-3-Hydroxybutanoyl-CoA. (S)-3-Hydroxybutanoyl-CoA <=> Crotonoyl-CoA + H2O (R03026, EC 4.2.1.17). Catalysed by enoyl-CoA hydratase: HUT16_29225; 3-hydroxyacyl-CoA dehydrogenase / enoyl-CoA hydratase / 3-hydroxybutyryl-CoA epimerase: HUT16_07945.
* (S)-3-Hydroxybutanoyl-CoA => Acetoacetyl-CoA. (S)-3-Hydroxybutanoyl-CoA + NADP+ <=> Acetoacetyl-CoA + NADPH + H+ (R01976, EC 1.1.1.157). Catalysed by 3-hydroxybutyryl-CoA dehydrogenase: HUT16_01620.
* Acetoacetyl-CoA => Acetyl-CoA. 2 Acetyl-CoA <=> CoA + Acetoacetyl-CoA (R00238, EC 2.3.1.9). Catalysed by acetyl-CoA C-acetyltransferase: HUT16_23205.
* 4-Carboxy-4-hydroxy-2-oxoadipate <=> Oxaloacetate + Pyruvate (R00350, EC 4.1.3.17). Catalysed by 4-hydroxy-4-methyl-2-oxoglutarate aldolase: ligK.

Name of this pathway: Benzoate degradation - Kitasatospora sp. NA04385
KEGG pathway kis00362
Class: Metabolism > Xenobiotics biodegradation and metabolism
